Fatty acid elongation in Mycobacterium bovis (strain ATCC BAA-935 / AF2122/97)
Subsystem of Path2Models BMID000000140777, a genome-scale metabolic model of Mycobacterium bovis (strain ATCC BAA-935 / AF2122/97). It holds 25 reactions and 43 genes.
The model assigns no subsystems; reactions are grouped by the KEGG pathway of their KEGG reaction, so a group may be only a fragment of its pathway. Arrows are two-way because the pipeline did not curate directions.

1. butanoyl-CoA:acetyl-CoA C-butanoyltransferase, EC 2.3.1.155, 2.3.1.16, 2.3.1.9
   CoA + 3-oxohexanoyl-CoA ⇌ acetyl-CoA(4-) + butanoyl-CoA  (intracellular)
   Genes: Mb0249 or Mb0882 or Mb0938c or Mb1103c or Mb1167 or Mb1358 or Mb1898 or Mb3553 or Mb3576 or Mb3586c or Mb2813c

2. Hexanoyl-CoA:acetyl-CoA C-acyltransferase, EC 2.3.1.155, 2.3.1.16, 2.3.1.9
   CoA + 3-oxooctanoyl-CoA ⇌ acetyl-CoA(4-) + hexanoyl-CoA  (intracellular)
   Genes: Mb2813c

3. Octanoyl-CoA:acetyl-CoA C-acyltransferase, EC 2.3.1.155, 2.3.1.16, 2.3.1.9
   CoA + 3-oxodecanoyl-CoA ⇌ acetyl-CoA(4-) + octanoyl-CoA(4-)  (intracellular)
   Genes: Mb2813c

4. Decanoyl-CoA:acetyl-CoA C-acyltransferase, EC 2.3.1.155, 2.3.1.16, 2.3.1.9
   CoA + 3-oxolauroyl-CoA ⇌ acetyl-CoA(4-) + decanoyl-CoA  (intracellular)
   Genes: Mb2813c

5. Lauroyl-CoA:acetyl-CoA C-acyltransferase, EC 2.3.1.155, 2.3.1.16, 2.3.1.9
   CoA + 3-oxotetradecanoyl-CoA ⇌ acetyl-CoA(4-) + lauroyl-CoA(4-)  (intracellular)
   Genes: Mb2813c

6. myristoyl-CoA:acetylCoA C-myristoyltransferase, EC 2.3.1.155, 2.3.1.16, 2.3.1.9
   CoA + 3-oxopalmitoyl-CoA(4-) ⇌ acetyl-CoA(4-) + myristoyl-CoA(4-)  (intracellular)
   Genes: Mb2813c

7. trans-Tetradec-2-enoyl-CoA reductase, EC 1.3.1.38, 1.3.1.8
   H(+) + NADPH + trans-tetradec-2-enoyl-CoA ⇌ myristoyl-CoA(4-) + NADP(+)  (intracellular)
   Genes: Mb0136c or Mb0159c or Mb0236 or Mb1000c or Mb2743c or Mb3164

8. hexadecanoyl-CoA:NADP+ trans-2-oxidoreductase, EC 1.3.1.38, 1.3.1.8
   H(+) + (E)-hexadec-2-enoyl-CoA + NADPH ⇌ NADP(+) + palmitoyl-CoA  (intracellular)
   Genes: Mb0136c or Mb0159c or Mb0236 or Mb1000c or Mb2743c or Mb3164

9. trans-Dodec-2-enoyl-CoA reductase, EC 1.3.1.38, 1.3.1.8
   H(+) + NADPH + trans-dodec-2-enoyl-CoA(4-) ⇌ lauroyl-CoA(4-) + NADP(+)  (intracellular)
   Genes: Mb0136c or Mb0159c or Mb0236 or Mb1000c or Mb2743c or Mb3164

10. trans-Dec-2-enoyl-CoA reductase, EC 1.3.1.38, 1.3.1.8
   H(+) + trans-dec-2-enoyl-CoA + NADPH ⇌ decanoyl-CoA + NADP(+)  (intracellular)
   Genes: Mb0136c or Mb0159c or Mb0236 or Mb1000c or Mb2743c or Mb3164

11. trans-Oct-2-enoyl-CoA reductase, EC 1.3.1.38, 1.3.1.8
   H(+) + NADPH + trans-oct-2-enoyl-CoA ⇌ octanoyl-CoA(4-) + NADP(+)  (intracellular)
   Genes: Mb0136c or Mb0159c or Mb0236 or Mb1000c or Mb2743c or Mb3164

12. trans-Hex-2-enoyl-CoA reductase, EC 1.3.1.38, 1.3.1.8
   H(+) + NADPH + trans-hex-2-enoyl-CoA ⇌ NADP(+) + hexanoyl-CoA  (intracellular)
   Genes: Mb0136c or Mb0159c or Mb0236 or Mb1000c or Mb2743c or Mb3164

13. Palmitoyl-CoA hydrolase, EC 3.1.2.2, 3.1.2.22
   H2O + palmitoyl-CoA ⇌ H(+) + palmitate + CoA  (intracellular)
   Genes: Mb1644 or Mb2637c or Mb0220 or Mb2209 or Mb2210

14. (S)-hydroxyhexanoyl-CoA:NAD+ oxidoreductase, EC 1.1.1.211, 1.1.1.35
   H(+) + NADH(2-) + 3-oxohexanoyl-CoA ⇌ (S)-3-hydroxyhexanoyl-CoA + NAD(+)  (intracellular)
   Genes: Mb0883

15. (S)-Hydroxyhexanoyl-CoA hydro-lyase, EC 4.2.1.-, 4.2.1.17, 4.2.1.74
   H2O + trans-hex-2-enoyl-CoA ⇌ (S)-3-hydroxyhexanoyl-CoA  (intracellular)
   Genes: Mb0464c or Mb0649c or Mb0692 or Mb0694 or Mb0883 or Mb0929 or Mb0996c or Mb1099c or Mb1100c or Mb1173c or Mb1174c or Mb1507 or Mb1970c or Mb2511 or Mb2698 or Mb2855 or Mb3065c or Mb3408 or Mb3545 or Mb3580 or Mb3803

16. (S)-hydroxyoctanoyl-CoA:NAD+ oxidoreductase, EC 1.1.1.211, 1.1.1.35
   H(+) + NADH(2-) + 3-oxooctanoyl-CoA ⇌ (S)-3-hydroxyoctanoyl-CoA + NAD(+)  (intracellular)
   Genes: Mb0883

17. (S)-Hydroxyoctanoyl-CoA hydro-lyase, EC 4.2.1.17, 4.2.1.74
   H2O + trans-oct-2-enoyl-CoA ⇌ (S)-3-hydroxyoctanoyl-CoA  (intracellular)
   Genes: Mb0464c or Mb0649c or Mb0692 or Mb0694 or Mb0883 or Mb0929 or Mb0996c or Mb1099c or Mb1100c or Mb1173c or Mb1174c or Mb1507 or Mb1970c or Mb2511 or Mb2698 or Mb2855 or Mb3065c or Mb3408 or Mb3545 or Mb3580 or Mb3803

18. (S)-hydroxydecanoyl-CoA:NAD+ oxidoreductase, EC 1.1.1.211, 1.1.1.35
   H(+) + NADH(2-) + 3-oxodecanoyl-CoA ⇌ (S)-3-hydroxydecanoyl-CoA + NAD(+)  (intracellular)
   Genes: Mb0883

19. (S)-Hydroxydecanoyl-CoA hydro-lyase, EC 4.2.1.17, 4.2.1.74
   H2O + trans-dec-2-enoyl-CoA ⇌ (S)-3-hydroxydecanoyl-CoA  (intracellular)
   Genes: Mb0464c or Mb0649c or Mb0692 or Mb0694 or Mb0883 or Mb0929 or Mb0996c or Mb1099c or Mb1100c or Mb1173c or Mb1174c or Mb1507 or Mb1970c or Mb2511 or Mb2698 or Mb2855 or Mb3065c or Mb3408 or Mb3545 or Mb3580 or Mb3803

20. (S)-3-hydroxydodecanoyl-CoA:NAD+ oxidoreductase, EC 1.1.1.211, 1.1.1.35
   H(+) + NADH(2-) + 3-oxolauroyl-CoA ⇌ (S)-3-hydroxylauroyl-CoA + NAD(+)  (intracellular)
   Genes: Mb0883

21. (S)-3-Hydroxydodecanoyl-CoA hydro-lyase, EC 4.2.1.17, 4.2.1.74
   H2O + trans-dodec-2-enoyl-CoA(4-) ⇌ (S)-3-hydroxylauroyl-CoA  (intracellular)
   Genes: Mb0464c or Mb0649c or Mb0692 or Mb0694 or Mb0883 or Mb0929 or Mb0996c or Mb1099c or Mb1100c or Mb1173c or Mb1174c or Mb1507 or Mb1970c or Mb2511 or Mb2698 or Mb2855 or Mb3065c or Mb3408 or Mb3545 or Mb3580 or Mb3803

22. (S)-3-Hydroxytetradecanoyl-CoA:NAD+ oxidoreductase, EC 1.1.1.211, 1.1.1.35
   H(+) + NADH(2-) + 3-oxotetradecanoyl-CoA ⇌ (S)-3-hydroxytetradecanoyl-CoA + NAD(+)  (intracellular)
   Genes: Mb0883

23. (S)-3-Hydroxytetradecanoyl-CoA hydro-lyase, EC 4.2.1.17, 4.2.1.74
   H2O + trans-tetradec-2-enoyl-CoA ⇌ (S)-3-hydroxytetradecanoyl-CoA  (intracellular)
   Genes: Mb0464c or Mb0649c or Mb0692 or Mb0694 or Mb0883 or Mb0929 or Mb0996c or Mb1099c or Mb1100c or Mb1173c or Mb1174c or Mb1507 or Mb1970c or Mb2511 or Mb2698 or Mb2855 or Mb3065c or Mb3408 or Mb3545 or Mb3580 or Mb3803

24. (S)-3-Hydroxyhexadecanoyl-CoA:NAD+ oxidoreductase, EC 1.1.1.211, 1.1.1.35
   H(+) + NADH(2-) + 3-oxopalmitoyl-CoA(4-) ⇌ NAD(+) + (S)-3-hydroxypalmitoyl-CoA  (intracellular)
   Genes: Mb0883

25. (S)-3-Hydroxyhexadecanoyl-CoA hydro-lyase, EC 4.2.1.17, 4.2.1.74
   H2O + (E)-hexadec-2-enoyl-CoA ⇌ (S)-3-hydroxypalmitoyl-CoA  (intracellular)
   Genes: Mb0464c or Mb0649c or Mb0692 or Mb0694 or Mb0883 or Mb0929 or Mb0996c or Mb1099c or Mb1100c or Mb1173c or Mb1174c or Mb1507 or Mb1970c or Mb2511 or Mb2698 or Mb2855 or Mb3065c or Mb3408 or Mb3545 or Mb3580 or Mb3803

Genes: Mb0249, Mb0882, Mb0938c, Mb1103c, Mb1167, Mb1358, Mb1898, Mb3553, Mb3576, Mb3586c, Mb2813c, Mb0883, Mb0464c, Mb0649c, Mb0692, Mb0694, Mb0929, Mb0996c, Mb1099c, Mb1100c, Mb1173c, Mb1174c, Mb1507, Mb1970c, Mb2511, Mb2698, Mb2855, Mb3065c, Mb3408, Mb3545, Mb3580, Mb3803, Mb1644, Mb2637c, Mb0220, Mb2209, Mb2210, Mb0136c, Mb0159c, Mb0236, Mb1000c, Mb2743c, Mb3164